1398.0 (lanl/friendlyNets): ubiquinol-8 biosynthesis (eukaryotic)
Organism: Heyndrickxia coagulans
3 reactions.
The model file names no subsystems; reactions are grouped by the subsystem or pathway that their identifiers have in BiGG, VMH, KEGG or MetaCyc, so a group may be only a fragment of its pathway.

1. RXN-9277, EC 1.14.13.-
   NADPH + O2 + H+ + 3-Octaprenyl-4-hydroxybenzoate => 3,4-dihydroxy-5-all-trans-octaprenylbenzoate + H2O + NADP  (cytosol)

2. 3-octaprenyl-4,5-dihydroxybenzoate methyltransferase, EC 2.1.1.114
   S-Adenosyl-L-methionine + 3,4-dihydroxy-5-all-trans-octaprenylbenzoate => S-Adenosyl-homocysteine + H+ + 3-(3,7,11,15,19,23-octamethyltetracosa-2,6,10,14,18,22-hexaenyl) -4-hydroxy-5-methoxy-benzoic acid  (cytosol)

3. RXN-9283, EC 4.1.1.-
   3-(3,7,11,15,19,23-octamethyltetracosa-2,6,10,14,18,22-hexaenyl) -4-hydroxy-5-methoxy-benzoic acid + H+ => CO2 + 2-Octaprenyl-6-methoxyphenol  (cytosol)